One subsystem of AGORA2 Streptococcus pneumoniae 670 6B, a genome-scale metabolic model of Streptococcus pneumoniae 670 6B, version 2.01: 3 reactions and 4 genes.

1. prephenate dehydrogenase, EC 1.3.1.12
   NAD+ + Prephenate → 3-(4-hydroxyphenyl)pyruvate + CO2 + NADH  (cytosol)
   Genes: 189423.5.976_15.peg

2. Tyrosine Transaminase, EC 2.6.1.1, 2.6.1.5, 2.6.1.57, 2.6.1.9
   2-Oxoglutarate + L-tyrosine ⇌ 3-(4-hydroxyphenyl)pyruvate + L-glutamate  (cytosol)
   Genes: 189423.5.116_18.peg or 189423.5.1718_21.peg

3. PrephenateNADP+ oxidoreductase(decarboxylating), EC 1.3.1.13
   NADP+ + Prephenate → 3-(4-hydroxyphenyl)pyruvate + CO2 + NADPH  (cytosol)
   Genes: SP670_RS04560

Genes: 189423.5.976_15.peg, SP670_RS04560, 189423.5.116_18.peg, 189423.5.1718_21.peg

Subsystem: Tyrosine metabolism